Glutathione metabolism in Alicycliphilus denitrificans (strain JCM 14587 / BC)
Subsystem of Path2Models BMID000000140473, a genome-scale metabolic model of Alicycliphilus denitrificans (strain JCM 14587 / BC). It holds 16 reactions and 37 genes.
The model assigns no subsystems; reactions are grouped by the KEGG pathway of their KEGG reaction, so a group may be only a fragment of its pathway. Arrows are two-way because the pipeline did not curate directions.

reaction | equation | compartment | EC | gene rule | PMID
MNXR4895_i: S-adenosylmethioninamine:spermidine 3-aminopropyltransferase | H(+) + 5'-S-methyl-5'-thioadenosine + spermine(4+) <-> spermidine(3+) + S-adenosylmethioninaminium | intracellular | 2.5.1.16, 2.5.1.22 | Alide_0860 or Alide_4356 or MetaCyc_GHGY_4421_MONOMER | -
MNXR4892_i: S-adenosylmethioninamine:putrescine 3-aminopropyltransferase | H(+) + spermidine(3+) + 5'-S-methyl-5'-thioadenosine <-> putrescine + S-adenosylmethioninaminium | intracellular | 2.5.1.16 | Alide_0860 or Alide_4356 or MetaCyc_GHGY_866_MONOMER | -
MNXR60752_i: S-adenosylmethioninamine:cadaverine 3-aminopropyltransferase | H(+) + 5'-S-methyl-5'-thioadenosine + aminopropylcadaverine <-> S-adenosylmethioninaminium + cadaverine | intracellular | 2.5.1.16 | Alide_0860 or Alide_4356 | -
MNXR48635_i: (5-Glutamyl)-peptide:amino-acid 5-glutamyltransferase | H2O + R-S-Glutathione <-> H(+) + R-S-Cysteinylglycine + L-glutamate | intracellular | 2.3.2.2 | Alide_1400 or Alide_3091 or Alide_3986 or Alide_4353 | -
MNXR15854_i: R04951 | H2O + R-S-Cysteinylglycine <-> S-alkyl-L-cysteine + glycine | intracellular | 3.4.11.1, 3.4.11.2, 3.4.11.23, 3.4.13.- | Alide_1485 or Alide_2172 | -
MNXR2832_i: gamma-L-glutamyl-L-cysteine:glycine ligase (ADP-forming) | H(+) + glutathione + ADP + phosphate <-> glycine + ATP + L-gamma-glutamyl-L-cysteinate(1-) | intracellular | 6.3.2.3 | Alide_4098 or MetaCyc_GHGY_4163_MONOMER | -
MNXR32879_i: L-glutamate:L-cysteine gamma-ligase (ADP-forming) | H(+) + L-gamma-glutamyl-L-cysteinate(1-) + ADP + phosphate <-> ATP + L-cysteine zwitterion + L-glutamate | intracellular | 6.3.2.2 | Alide_2008 or Alide_4101 or MetaCyc_GHGY_4120_MONOMER or MetaCyc_GHGY_4166_MONOMER or MetaCyc_GHGY_2039_MONOMER | -
MNXR718_i: L-cysteinylglycine dipeptidase | H2O + L-cysteinylglycine <-> glycine + L-cysteine zwitterion | intracellular | 3.4.11.1, 3.4.11.2, 3.4.11.23, 3.4.13.-, 3.4.13.18, 3.4.13.3 | Alide_1485 or Alide_2172 or MetaCyc_GHGY_1501_MONOMER | -
MNXR31648_i: glutathione gamma-glutamylaminopeptidase | H2O + glutathione <-> L-cysteinylglycine + L-glutamate | intracellular | 2.3.2.2, 3.4.11.4, 3.4.19.13 | Alide_1400 or Alide_3091 or Alide_3986 or Alide_4353 | -
MNXR54737_i: glutathione:L-amino-acid 5-glutamyltransferase | H(+) + an L-amino acid + glutathione <-> 5-L-glutamyl amino acid + L-cysteinylglycine | intracellular | 2.3.2.2 | Alide_1400 or Alide_3091 or Alide_3986 or Alide_4353 or MetaCyc_GHGY_1414_MONOMER or MetaCyc_GHGY_3140_MONOMER or MetaCyc_GHGY_4046_MONOMER or MetaCyc_GHGY_4418_MONOMER | -
MNXR54280_i: (5-L-Glutamyl)-L-amino-acid 5-glutamyltransferase (cyclizing) | H(+) + an L-amino acid + 5-oxo-L-prolinate <-> 5-L-glutamyl amino acid | intracellular | 2.3.2.4 | - | -
MNXR33124_i: 5-oxo-L-proline amidohydrolase (ATP-hydrolysing) | 2 H2O + ATP + 5-oxo-L-prolinate <-> H(+) + ADP + L-glutamate + phosphate | intracellular | 3.5.2.9 | MetaCyc_GHGY_1519_MONOMER or MetaCyc_GHGY_1897_MONOMER | -
MNXR31729_i: Isocitrate:NADP+ oxidoreductase (decarboxylating) | CO(2) + 2-oxoglutarate + NADPH <-> NADP(+) + isocitrate(3-) | intracellular | 1.1.1.42 | Alide_2620 or Alide_2622 | -
MNXR2826_i: glutathione:NADP+ oxidoreductase | H(+) + glutathione disulfide(2-) + NADPH <-> NADP(+) + 2 glutathione | intracellular | 1.6.4.2, 1.8.1.7 | Alide_1971 or MetaCyc_GHGY_2002_MONOMER | -
MNXR51629_i: RX:glutathione R-transferase | hexyl group + R-S-Glutathione <-> glutathione + RX | intracellular | 2.5.1.18 | Alide_0045 or Alide_0292 or Alide_0609 or Alide_2147 or Alide_4246 or Alide_4462 or Alide_4465 | -
MNXR2793_i: 6-phospho-D-gluconate:NADP+ 2-oxidoreductase (decarboxylating) | CO(2) + D-ribulose 5-phosphate(2-) + NADPH <-> 6-phosphonatooxy-D-gluconate + NADP(+) | intracellular | 1.1.1.-, 1.1.1.44 | MetaCyc_GHGY_2273_MONOMER or MetaCyc_GHGY_3998_MONOMER | -